L-leucine degradation I in an organism or community that the file does not name
Subsystem of GCA_014131695.1 (dienerlab/2026_strain_course), a genome-scale metabolic model of an organism or community that the file does not name. It holds 4 reactions and 2 genes.

1. L-Leucine:2-oxoglutarate aminotransferase, EC 2.6.1.42
   2-Oxoglutarate + L-Leucine ⇌ L-Glutamate + 4MOP  (cytosol)
   Genes: CP036346_1_1591

2. L-Valine:2-oxoglutarate aminotransferase, EC 2.6.1.42
   2-Oxoglutarate + L-Valine ⇌ L-Glutamate + 3-Methyl-2-oxobutanoate  (cytosol)
   Genes: CP036346_1_1591

3. L-Isoleucine:2-oxoglutarate aminotransferase, EC 2.6.1.42
   2-Oxoglutarate + L-Isoleucine ⇌ L-Glutamate + 3MOP  (cytosol)
   Genes: CP036346_1_1591

4. 3-Methylcrotonoyl-CoA:carbon-dioxide ligase (ADP-forming), EC 6.4.1.4
   ATP + H2CO3 + Dimethylacryloyl-CoA → Phosphate + H+ + ADP + 3-Methylglutaconyl-CoA  (cytosol)
   Genes: CP036346_1_495

Genes: CP036346_1_1591, CP036346_1_495